Acarbose and validamycin biosynthesis - Plantactinospora sp. BC1
KEGG pathway plab00525
Organism: Plantactinospora sp. BC1 (Prokaryotes > Bacteria > Actinomycetota > Plantactinospora)
Genes are placed on KEGG's reference pathway by orthology. The organism may not use every step.
Class: Metabolism > Biosynthesis of other secondary metabolites

Reactions
alpha-D-Sedoheptulopyranose 7-phosphate => 2-epi-5-epi-Valiolone. alpha-D-Sedoheptulopyranose 7-phosphate <=> 2-epi-5-epi-Valiolone + Orthophosphate (R10937, EC 4.2.3.152). Catalysed by 2-epi-5-epi-valiolone synthase: C6361_27335.
D-Glucose 1-phosphate => dTDP-glucose. dTTP + D-Glucose 1-phosphate <=> Diphosphate + dTDP-glucose (R02328, EC 2.7.7.24). Catalysed by glucose-1-phosphate thymidylyltransferase: rfbA (C6361_03185).
dTDP-glucose => dTDP-4-oxo-6-deoxy-D-glucose. dTDP-glucose <=> dTDP-4-oxo-6-deoxy-D-glucose + H2O (R06513, EC 4.2.1.46). Catalysed by dTDP-glucose 4,6-dehydratase: rfbB (C6361_03180), C6361_18255.
